One subsystem of F3M07 (sirno/niche_expansion_data), a genome-scale metabolic model of an organism or community that the file does not name: 12 reactions and 17 genes.
The model file names no subsystems; reactions are grouped by the subsystem or pathway that their identifiers have in BiGG, VMH, KEGG or MetaCyc, so a group may be only a fragment of its pathway.

1. Acetate kinase, EC 2.7.2.15
   Acetate + ATP <=> Acetyl phosphate + ADP  (cytosol)
   Genes: SEED_fig_6666666_304739_peg_2322

2. Phosphotransacetylase, EC 2.3.1.8
   Acetyl-CoA + Phosphate <=> Acetyl phosphate + CoA  (cytosol)
   Genes: SEED_fig_6666666_304739_peg_2323

3. Acetyl-CoA synthetase, EC 6.2.1.1
   Acetate + ATP + CoA => Acetyl-CoA + AMP + Diphosphate  (cytosol)
   Genes: SEED_fig_6666666_304739_peg_1365 or SEED_fig_6666666_304739_peg_982

4. Acetaldehyde dehydrogenase (acetylating), EC 1.2.1.10
   Acetaldehyde + CoA + NAD+ <=> Acetyl-CoA + H+ + NADH  (cytosol)
   Genes: SEED_fig_6666666_304739_peg_2437

5. Alcohol dehydrogenase (ethanol), EC 1.1.1.71
   Ethanol + NAD+ <=> Acetaldehyde + H+ + NADH  (cytosol)
   Genes: SEED_fig_6666666_304739_peg_2232 or SEED_fig_6666666_304739_peg_2396

6. Aldose reductase (acetol)
   Acetol + H+ + NADPH => (S)-Propane-1,2-diol + NADP+  (cytosol)

7. D-Lactaldehyde NAD+ oxidoreductase (glutathione-formylating)
   Reduced glutathione + D-Lactaldehyde + NAD+ <=> H+ + (R)-S-Lactoylglutathione + NADH  (cytosol)
   Genes: SEED_fig_6666666_304739_peg_2396

8. D-lactate dehydrogenase, EC 1.1.1.28
   D-Lactate + NAD+ <=> H+ + NADH + Pyruvate  (cytosol)
   Genes: SEED_fig_6666666_304739_peg_2413

9. Pyruvate flavodoxin oxidoreductase, EC 1.2.7.-, 1.2.7.1
   CoA + H+ + Pyruvate + Flavodoxin (oxidized) - obsolete => Acetyl-CoA + CO2 + Flavodoxin (reduced) - obsolete  (cytosol)
   Genes: SEED_fig_6666666_304739_peg_1588 or SEED_fig_6666666_304739_peg_2247 or SEED_fig_6666666_304739_peg_2855 or SEED_fig_6666666_304739_peg_921

10. Pyruvate synthase
   CoA + 2 Flavodoxin semi oxidized + Pyruvate => Acetyl-CoA + CO2 + 2 Flavodoxin reduced + H+  (cytosol)
   Genes: SEED_fig_6666666_304739_peg_2247 or SEED_fig_6666666_304739_peg_921

11. Sodium transport out via ABC system, EC 3.6.3.15, 3.6.3.7
   ATP [cytosol] + H2O [cytosol] + Sodium [cytosol] => ADP [cytosol] + H+ [cytosol] + Phosphate [cytosol] + Sodium [extracellular space]
   Genes: SEED_fig_6666666_304739_peg_29 and SEED_fig_6666666_304739_peg_30

12. Oxaloacetate decarboxylase, EC 4.1.1.3
   H+ + Oxaloacetate => CO2 + Pyruvate  (cytosol)
   Genes: SEED_fig_6666666_304739_peg_2110 or (SEED_fig_6666666_304739_peg_805 and SEED_fig_6666666_304739_peg_806)

Genes: SEED_fig_6666666_304739_peg_2437, SEED_fig_6666666_304739_peg_2322, SEED_fig_6666666_304739_peg_1365, SEED_fig_6666666_304739_peg_982, SEED_fig_6666666_304739_peg_2232, SEED_fig_6666666_304739_peg_2396, SEED_fig_6666666_304739_peg_2413, SEED_fig_6666666_304739_peg_29, SEED_fig_6666666_304739_peg_30, SEED_fig_6666666_304739_peg_2110, SEED_fig_6666666_304739_peg_805, SEED_fig_6666666_304739_peg_806, SEED_fig_6666666_304739_peg_1588, SEED_fig_6666666_304739_peg_2247, SEED_fig_6666666_304739_peg_2855, SEED_fig_6666666_304739_peg_921, SEED_fig_6666666_304739_peg_2323

Subsystem: Pyruvate metabolism